Transport reactions in Homo sapiens (part 3 of 21)
Subsystem of blankName (saracardoso/Metabolic_Models), a genome-scale metabolic model of Homo sapiens. It holds 4034 reactions and 586 genes.

326. MAR01086
   leukotriene E4 [cytosol] ⇌ leukotriene E4 [extracellular]
   Genes: SLC22A10
   Evidence: PMID 12883891, 12856180, 11023036, 1554704, 18021224, 4553030, 793184, 8725559, 8781017, 12739169

327. MAR06154
   glutathionyl-leukotriene C4 [cytosol] + HCO3- [cytosol] + leukotriene E4 [extracellular] → glutathionyl-leukotriene C4 [extracellular] + HCO3- [extracellular] + leukotriene E4 [cytosol]
   Genes: SLCO1B1
   Evidence: PMID 14579113, 11076396 Closed in the default model.

328. MAR01286
   leukotriene E4 [cytosol] → leukotriene E4 [peroxisome]

329. MAR01089
   leukotriene E4 [cytosol] ⇌ leukotriene E4 [nucleus]

330. MAR06155
   HCO3- [cytosol] + leukotriene E4 [extracellular] + S-glutathionyl-2-4-dinitrobenzene [cytosol] → HCO3- [extracellular] + leukotriene E4 [cytosol] + S-glutathionyl-2-4-dinitrobenzene [extracellular]
   Genes: SLCO1B1
   Evidence: PMID 14579113, 11076396 Closed in the default model.

331. MAR06156
   HCO3- [cytosol] + leukotriene E4 [extracellular] + S-glutathionyl-ethacrynic acid [cytosol] → HCO3- [extracellular] + leukotriene E4 [cytosol] + S-glutathionyl-ethacrynic acid [extracellular]
   Genes: SLCO1B1
   Evidence: PMID 14579113, 11076396 Closed in the default model.

332. MAR06107
   bilirubin-monoglucuronoside [extracellular] + GSH [cytosol] + HCO3- [cytosol] → bilirubin-monoglucuronoside [cytosol] + GSH [extracellular] + HCO3- [extracellular]
   Genes: SLCO1B1
   Evidence: PMID 11076394, 11076396, 14579113 Closed in the default model.

333. MAR06258
   bilirubin-monoglucuronoside [cytosol] → bilirubin-monoglucuronoside [extracellular]
   Genes: SLC22A10
   Evidence: PMID 12883891, 12856180, 11023036, 1554704, 18021224, 4553030, 793184, 8725559, 8781017, 12739169 Closed in the default model.

334. MAR06160
   bilirubin-monoglucuronoside [extracellular] + glutathionyl-leukotriene C4 [cytosol] + HCO3- [cytosol] → bilirubin-monoglucuronoside [cytosol] + glutathionyl-leukotriene C4 [extracellular] + HCO3- [extracellular]
   Genes: SLCO1B1
   Evidence: PMID 14579113, 11076396 Closed in the default model.

335. MAR08633
   ATP [cytosol] + bilirubin-monoglucuronoside [cytosol] + H2O [cytosol] → ADP [cytosol] + bilirubin-monoglucuronoside [extracellular] + H+ [cytosol] + Pi [cytosol]
   Genes: ABCC1 Closed in the default model.

336. MAR06161
   bilirubin-monoglucuronoside [extracellular] + HCO3- [cytosol] + S-glutathionyl-2-4-dinitrobenzene [cytosol] → bilirubin-monoglucuronoside [cytosol] + HCO3- [extracellular] + S-glutathionyl-2-4-dinitrobenzene [extracellular]
   Genes: SLCO1B1
   Evidence: PMID 14579113, 11076396 Closed in the default model.

337. Glucuronidated Compound Transport
   bilirubin-monoglucuronoside [cytosol] → bilirubin-monoglucuronoside [endoplasmic reticulum] Closed in the default model.

338. MAR01897
   ATP [endoplasmic reticulum] + bilirubin-monoglucuronoside [endoplasmic reticulum] + H2O [endoplasmic reticulum] → ADP [endoplasmic reticulum] + bilirubin-monoglucuronoside [extracellular] + H+ [endoplasmic reticulum] + Pi [endoplasmic reticulum]
   Genes: ABCC2 or ABCC1
   Evidence: PMID 16983557, 16847695 Closed in the default model.

339. MAR06162
   bilirubin-monoglucuronoside [extracellular] + HCO3- [cytosol] + S-glutathionyl-ethacrynic acid [cytosol] → bilirubin-monoglucuronoside [cytosol] + HCO3- [extracellular] + S-glutathionyl-ethacrynic acid [extracellular]
   Genes: SLCO1B1
   Evidence: PMID 14579113, 11076396 Closed in the default model.

340. MAR08632
   bilirubin-monoglucuronoside [extracellular] + HCO3- [cytosol] → bilirubin-monoglucuronoside [cytosol] + HCO3- [extracellular]
   Genes: SLCO1B3 or SLCO1B1 Closed in the default model.

341. MAR06109
   bilirubin [extracellular] + HCO3- [cytosol] + S-glutathionyl-2-4-dinitrobenzene [cytosol] → bilirubin [cytosol] + HCO3- [extracellular] + S-glutathionyl-2-4-dinitrobenzene [extracellular]
   Genes: SLCO1A2 and SLCO1B3
   Evidence: PMID 14579113, 11076396 Closed in the default model.

342. MAR06110
   bilirubin [extracellular] + HCO3- [cytosol] + S-glutathionyl-ethacrynic acid [cytosol] → bilirubin [cytosol] + HCO3- [extracellular] + S-glutathionyl-ethacrynic acid [extracellular]
   Genes: SLCO1A2 and SLCO1B3
   Evidence: PMID 14579113, 11076396 Closed in the default model.

343. MAR06243
   serotonin [cytosol] → serotonin [extracellular]
   Genes: SLC22A2 or SLC22A3 or SLC29A4 or SLC22A1
   Evidence: PMID 12883891 Closed in the default model.

344. MAR06244
   2 K+ [cytosol] + 2 Na+ [extracellular] + serotonin [extracellular] → 2 K+ [extracellular] + 2 Na+ [cytosol] + serotonin [cytosol]
   Genes: SLC6A4 Closed in the default model.

345. MAR09612
   Na+ [extracellular] + serotonin [extracellular] → Na+ [cytosol] + serotonin [cytosol] Closed in the default model.

346. Serotonin Transport by Ent4
   H+ [extracellular] + serotonin [extracellular] → H+ [cytosol] + serotonin [cytosol]
   Genes: SLC29A4 Closed in the default model.

347. MAR06241
   noradrenaline [cytosol] ⇌ noradrenaline [extracellular]
   Genes: SLC22A2 or SLC22A3 or SLC29A4 or SLC22A1
   Evidence: PMID 12883891

348. MAR06214
   GSH [cytosol] + HCO3- [cytosol] + noradrenaline [extracellular] → GSH [extracellular] + HCO3- [extracellular] + noradrenaline [cytosol]
   Genes: SLCO1A2 and SLCO1B3
   Evidence: PMID 14579113 Closed in the default model.

349. MAR07637
   2 ATP [cytosol] + 2 H2O [cytosol] + 3 noradrenaline [cytosol] → 2 ADP [cytosol] + 2 H+ [cytosol] + 3 noradrenaline [extracellular] + 2 Pi [cytosol]
   Genes: SLC18A1 or SLC18A2 Closed in the default model.

350. MAR06242
   2 Na+ [extracellular] + noradrenaline [extracellular] → 2 Na+ [cytosol] + noradrenaline [cytosol]
   Genes: SLC6A2 or SLC6A3 Closed in the default model.

351. Secretion of Noradrenaline  via Secretory Vesicle (ATP Driven), EC 2.7.7.18
   ATP [cytosol] + H2O [cytosol] + noradrenaline [cytosol] → ADP [cytosol] + H+ [cytosol] + noradrenaline [extracellular] + Pi [cytosol]
   Genes: SLC18A1 or SLC18A2
   Evidence: PMID 12827358, 15383652 Closed in the default model.

352. MAR09615
   Na+ [extracellular] + noradrenaline [extracellular] → Na+ [cytosol] + noradrenaline [cytosol]
   Genes: SLC6A2 or SLC6A3 Closed in the default model.

353. MAR06530
   chloride [extracellular] + 2 sulfate [cytosol] → chloride [cytosol] + 2 sulfate [extracellular]
   Genes: SLC26A6

354. MAR07699
   2 Na+ [extracellular] + sulfate [extracellular] → 2 Na+ [cytosol] + sulfate [cytosol]
   Genes: SLC13A1 or SLC13A4 Closed in the default model.

355. MAR04863
   succinate [cytosol] + sulfate [mitochondria] ⇌ succinate [mitochondria] + sulfate [cytosol]
   Genes: SLC25A10
   Evidence: PMID 14598172, 10585886, 4424886, 4441366, 5099217, 8329439

356. MAR04854
   fumarate [cytosol] + succinate [mitochondria] → fumarate [mitochondria] + succinate [cytosol]
   Genes: SLC25A10
   Evidence: PMID 14598172, 17173541, 18406340, 10585886, 4424886, 4441366, 5099217, 8329439 Closed in the default model.

357. MAR04862
   Pi [mitochondria] + succinate [cytosol] → Pi [cytosol] + succinate [mitochondria]
   Genes: SLC25A10
   Evidence: PMID 14598172, 10585886, 4424886, 4441366, 5099217, 8329439 Closed in the default model.

358. MAR04864
   succinate [cytosol] + sulfite [mitochondria] → succinate [mitochondria] + sulfite [cytosol]
   Genes: SLC25A10
   Evidence: PMID 14598172, 10585886, 4424886, 4441366, 5099217, 8329439 Closed in the default model.

359. MAR03951
   Na+ [cytosol] + sulfite [cytosol] ⇌ Na+ [extracellular] + sulfite [extracellular]

360. Transport of Methylmalonate, Antiport with Sulphite
   methylmalonate [cytosol] + sulfite [extracellular] → sulfite [cytosol] + methylmalonate [extracellular]
   Evidence: PMID 18213522 Closed in the default model.

361. Transport of Methylmalonate, Antiport with Thio-Sulphate
   methylmalonate [cytosol] + thiosulfate [extracellular] ⇌ thiosulfate [cytosol] + methylmalonate [extracellular]
   Evidence: PMID 18213522

362. Transport of Methylmalonate, Antiport with Phsophate
   methylmalonate [cytosol] + Pi [extracellular] ⇌ Pi [cytosol] + methylmalonate [extracellular]
   Evidence: PMID 18213522

363. MAR04184, EC 1.8.2.1
   2 ferricytochrome C [mitochondria] + H2O [cytosol] + sulfite [cytosol] → 2 ferrocytochrome C [mitochondria] + 2 H+ [cytosol] + sulfate [cytosol]
   Genes: SUOX
   Evidence: PMID 17459792

364. MAR07770
   sulfate [cytosol] ⇌ sulfate [lysosome]

365. Active Transport, EC 4.1.3.6
   ATP [cytosol] + H2O [cytosol] + sulfate [cytosol] → ADP [cytosol] + H+ [cytosol] + Pi [cytosol] + sulfate [extracellular]
   Evidence: PMID 15297262 Closed in the default model.

366. MAR07700
   3 Na+ [extracellular] + sulfate [extracellular] → 3 Na+ [cytosol] + sulfate [cytosol]
   Genes: SLC13A1 Closed in the default model.

367. Transport of 5-Hydroxyindoleacetate
   sulfate [cytosol] + 5-hydroxyindoleacetate [extracellular] ⇌ 5-hydroxyindoleacetate [cytosol] + sulfate [extracellular]
   Genes: SLC4A1

368. MAR08736
   oxalate [cytosol] + 2 sulfate [extracellular] → oxalate [extracellular] + 2 sulfate [cytosol]
   Genes: SLC26A6

369. MAR07902
   2 HCO3- [cytosol] + oxalate [extracellular] → 2 HCO3- [extracellular] + oxalate [cytosol]
   Genes: SLC26A3 or SLC26A1 or SLC26A2

370. MAR06531
   2 chloride [extracellular] + oxalate [cytosol] → 2 chloride [cytosol] + oxalate [extracellular]
   Genes: SLC26A6

371. MAR06331
   oxalate [cytosol] + Pi [mitochondria] → oxalate [mitochondria] + Pi [cytosol]
   Genes: SLC25A10
   Evidence: PMID 14598172, 10585886, 4424886, 4441366, 5099217, 8329439 Closed in the default model.

372. Transport of Quinolinic Acid
   sulfate [cytosol] + quinolinate [extracellular] ⇌ quinolinate [cytosol] + sulfate [extracellular]
   Genes: SLC22A6

373. MAR09590
   2 H+ [extracellular] + sulfate [extracellular] → 2 H+ [cytosol] + sulfate [cytosol]
   Genes: SLC26A1 or SLC26A2 Closed in the default model.

374. Transport of Methylmalonate, Antiport with Sulphate
   methylmalonate [cytosol] + sulfate [extracellular] → sulfate [cytosol] + methylmalonate [extracellular]
   Evidence: PMID 18213522 Closed in the default model.

375. MAR06987
   succinate [cytosol] ⇌ succinate [peroxisome]

376. Folate Transport by OATP
   folate [extracellular] + HCO3- [cytosol] → folate [cytosol] + HCO3- [extracellular]
   Genes: SLCO1A2 or SLCO1B1 Closed in the default model.

377. MAR07685
   hydroxide [extracellular] + THF [cytosol] ⇌ hydroxide [cytosol] + THF [extracellular]
   Genes: SLC19A1
   Evidence: PMID 9602167

378. MAR07686
   hydroxide [cytosol] + thiamin-P [extracellular] ⇌ hydroxide [extracellular] + thiamin-P [cytosol]
   Genes: SLC19A1
   Evidence: PMID 9602167

379. MAR07687
   3 hydroxide [extracellular] + thiamin-PPP [cytosol] → 3 hydroxide [cytosol] + thiamin-PPP [extracellular]
   Genes: SLC19A1
   Evidence: PMID 9602167

380. MAR08745
   hydroxide [cytosol] + thiamin-P [mitochondria] → hydroxide [mitochondria] + thiamin-P [cytosol] Closed in the default model.

381. Thiamine Monophosphate Transport in via Anion Antiport
   H2O [cytosol] + thiamin-P [extracellular] ⇌ H2O [extracellular] + thiamin-P [cytosol]
   Genes: SLC19A1
   Evidence: PMID 10542220, 14770311

382. Thiamine Monophosphate Transport, Mitochondrial
   H2O [mitochondria] + thiamin-P [cytosol] ⇌ H2O [cytosol] + thiamin-P [mitochondria]
   Evidence: PMID 12014993, 9755848

383. Hydroxyprogesterone Transport, Antiport
   20alpha-hydroxy-4-pregnen-3-one [extracellular] + hydroxide [cytosol] ⇌ 20alpha-hydroxy-4-pregnen-3-one [cytosol] + hydroxide [extracellular]
   Genes: SLC19A1
   Evidence: PMID 17687501

384. MAR07977
   20alpha-hydroxy-4-pregnen-3-one [cytosol] ⇌ 20alpha-hydroxy-4-pregnen-3-one [extracellular]

385. Hydroxyprogesterone Transport, Active
   20alpha-hydroxy-4-pregnen-3-one [extracellular] + ATP [cytosol] + H2O [cytosol] + Na+ [extracellular] → 20alpha-hydroxy-4-pregnen-3-one [cytosol] + ADP [cytosol] + H+ [cytosol] + Na+ [cytosol] + Pi [cytosol]
   Evidence: PMID 14980004 Closed in the default model.

386. Transport of Trans-4-Coumarate, Extracellular
   4-coumarate [cytosol] + hydroxide [extracellular] ⇌ hydroxide [cytosol] + 4-coumarate [extracellular]
   Genes: SLC22A11
   Evidence: PMID 21538853, 17229912

387. Transport by Rfc into Extracellular Space
   hydroxide [cytosol] + 5,10-methylene-THF [extracellular] ⇌ 5,10-methylene-THF [cytosol] + hydroxide [extracellular]
   Genes: SLC19A1
   Evidence: PMID 12852262

388. MAR03950
   5,10-methylene-THF [cytosol] ⇌ 5,10-methylene-THF [mitochondria]

389. Transport by ABCa11 into Extracellular Space
   5,10-methylene-THF [cytosol] + ATP [cytosol] + H2O [cytosol] → ADP [cytosol] + H+ [cytosol] + Pi [cytosol] + 5,10-methylene-THF [extracellular]
   Genes: ABCB4 or ABCC2 or ABCC1 or ABCC5 or ABCG2 or ABCC11 or ABCC4
   Evidence: PMID 21568705 Closed in the default model.

390. Transport by Pcet into Extracellular Space
   H+ [extracellular] + 5,10-methylene-THF [extracellular] → 5,10-methylene-THF [cytosol] + H+ [cytosol]
   Genes: SLC46A1
   Evidence: PMID 24653705, 23609145 Closed in the default model.

391. Transport by Folr into Extracellular Space, EC 3.6.3.44
   5,10-methylene-THF [extracellular] → 5,10-methylene-THF [cytosol]
   Genes: FOLR1 or FOLR3 or FOLR2
   Evidence: PMID 21568705 Closed in the default model.

392. Tetrahydrofolate Transport via Anion Antiport
   H2O [cytosol] + THF [extracellular] ⇌ H2O [extracellular] + THF [cytosol]
   Genes: SLC19A1
   Evidence: PMID 11375437, 14770311

393. MAR03952
   THF [cytosol] ⇌ THF [mitochondria]

394. MAR08134
   THF [cytosol] ⇌ THF [lysosome]

395. MAR06524
   chloride [extracellular] + Na+ [extracellular] → chloride [cytosol] + Na+ [cytosol]
   Genes: SLC12A3 Closed in the default model.

396. MAR06525
   chloride [extracellular] + HCO3- [cytosol] → chloride [cytosol] + HCO3- [extracellular]
   Genes: SLC4A1 or CELSR3 or SLC26A4 or SLC26A3 or SLC4A9 or SLC4A3 or SLC4A2 Closed in the default model.

397. MAR06526
   2 chloride [extracellular] + Na+ [extracellular] + NH4+ [extracellular] → 2 chloride [cytosol] + Na+ [cytosol] + NH4+ [cytosol]
   Genes: SLC12A2 or SLC12A1 Closed in the default model.

398. MAR06527
   chloride [extracellular] + NH4+ [extracellular] → chloride [cytosol] + NH4+ [cytosol]
   Genes: SLC12A7 or SLC12A4 or SLC12A6 Closed in the default model.

399. MAR06529
   chloride [extracellular] + 2 formate [cytosol] → chloride [cytosol] + 2 formate [extracellular]
   Genes: SLC26A4 Closed in the default model.

400. MAR06009
   2-hydroxybutyrate [cytosol] + formate [extracellular] → 2-hydroxybutyrate [extracellular] + formate [cytosol]
   Genes: SLC16A8 or SLC16A6 or SLC16A7 or SLC16A3 or SLC16A1 or SLC16A4 or SLC16A5
   Evidence: PMID 12739169 Closed in the default model.

401. MAR06016
   formate [cytosol] + pyruvate [extracellular] → formate [extracellular] + pyruvate [cytosol]
   Genes: SLC16A8 or SLC16A6 or SLC16A7 or SLC16A3 or SLC16A1 or SLC16A4 or SLC16A5
   Evidence: PMID 12739169 Closed in the default model.

402. MAR06038
   formate [extracellular] + L-lactate [cytosol] → formate [cytosol] + L-lactate [extracellular]
   Genes: SLC16A8 or SLC16A6 or SLC16A7 or SLC16A3 or SLC16A1 or SLC16A4 or SLC16A5
   Evidence: PMID 12739169 Closed in the default model.

403. MAR06037
   formate [cytosol] + propanoate [extracellular] → formate [extracellular] + propanoate [cytosol]
   Genes: SLC16A8 or SLC16A6 or SLC16A7 or SLC16A3 or SLC16A1 or SLC16A4 or SLC16A5
   Evidence: PMID 12739169 Closed in the default model.

404. MAR06041
   (R)-3-hydroxybutanoate [cytosol] + formate [extracellular] → (R)-3-hydroxybutanoate [extracellular] + formate [cytosol]
   Genes: SLC16A8 or SLC16A6 or SLC16A7 or SLC16A3 or SLC16A1 or SLC16A4 or SLC16A5
   Evidence: PMID 12739169 Closed in the default model.

405. MAR06040
   formate [cytosol] + retinoate [extracellular] → formate [extracellular] + retinoate [cytosol]
   Genes: SLC16A8 or SLC16A6 or SLC16A7 or SLC16A3 or SLC16A1 or SLC16A4 or SLC16A5
   Evidence: PMID 12739169 Closed in the default model.

406. MAR08721
   retinoate [cytosol] → retinoate [extracellular] Closed in the default model.

407. MAR06020
   pyruvate [cytosol] + retinoate [extracellular] → pyruvate [extracellular] + retinoate [cytosol]
   Genes: SLC16A8 or SLC16A6 or SLC16A7 or SLC16A3 or SLC16A1 or SLC16A4 or SLC16A5
   Evidence: PMID 12739169 Closed in the default model.

408. MAR04928
   H+ [extracellular] + pyruvate [extracellular] → H+ [cytosol] + pyruvate [cytosol]
   Genes: SLC16A8 or SLC16A6 or SLC16A7 or SLC16A3 or SLC16A1 or SLC16A4 or SLC16A5
   Evidence: PMID 12739169, 18305372 Closed in the default model.

409. MAR04926
   H+ [cytosol] + pyruvate [cytosol] → H+ [mitochondria] + pyruvate [mitochondria]
   Genes: MPC1 or MPC2 or MPC1L
   Evidence: PMID 12739169, 18305372

410. MAR05426
   acetoacetate [cytosol] + pyruvate [mitochondria] → acetoacetate [mitochondria] + pyruvate [cytosol] Closed in the default model.

411. MAR04930
   H+ [cytosol] + pyruvate [cytosol] ⇌ H+ [peroxisome] + pyruvate [peroxisome]
   Genes: SLC16A8 or SLC16A6 or SLC16A7 or SLC16A3 or SLC16A1 or SLC16A4 or SLC16A5
   Evidence: PMID 12739169, 18305372

412. MAR06018
   L-lactate [cytosol] + pyruvate [extracellular] → L-lactate [extracellular] + pyruvate [cytosol]
   Genes: SLC16A8 or SLC16A6 or SLC16A7 or SLC16A3 or SLC16A1 or SLC16A4 or SLC16A5
   Evidence: PMID 12739169 Closed in the default model.

413. MAR05998
   H+ [extracellular] + L-lactate [extracellular] → H+ [cytosol] + L-lactate [cytosol]
   Genes: SLC16A8 or SLC16A6 or SLC16A7 or SLC16A3 or SLC16A1 or SLC16A4 or SLC16A5
   Evidence: PMID 12739169, 18305372 Closed in the default model.

414. MAR06042
   L-lactate [cytosol] + propanoate [extracellular] → L-lactate [extracellular] + propanoate [cytosol]
   Genes: SLC16A8 or SLC16A6 or SLC16A7 or SLC16A3 or SLC16A1 or SLC16A4 or SLC16A5
   Evidence: PMID 12739169 Closed in the default model.

415. MAR06011
   2-hydroxybutyrate [cytosol] + L-lactate [extracellular] → 2-hydroxybutyrate [extracellular] + L-lactate [cytosol]
   Genes: SLC16A8 or SLC16A6 or SLC16A7 or SLC16A3 or SLC16A1 or SLC16A4 or SLC16A5
   Evidence: PMID 12739169 Closed in the default model.

416. MAR06048
   butyrate [extracellular] + L-lactate [cytosol] → butyrate [cytosol] + L-lactate [extracellular]
   Genes: SLC16A8 or SLC16A6 or SLC16A7 or SLC16A3 or SLC16A1 or SLC16A4 or SLC16A5
   Evidence: PMID 12739169 Closed in the default model.

417. MAR06051
   butyrate [cytosol] + retinoate [extracellular] → butyrate [extracellular] + retinoate [cytosol]
   Genes: SLC16A8 or SLC16A6 or SLC16A7 or SLC16A3 or SLC16A1 or SLC16A4 or SLC16A5
   Evidence: PMID 12739169 Closed in the default model.

418. MAR06046
   acetoacetate [cytosol] + butyrate [extracellular] → acetoacetate [extracellular] + butyrate [cytosol]
   Genes: SLC16A8 or SLC16A6 or SLC16A7 or SLC16A3 or SLC16A1 or SLC16A4 or SLC16A5
   Evidence: PMID 12739169 Closed in the default model.

419. Butyrate Mitochondrial Transport via Proton Symport, Reversible
   butyrate [cytosol] + H+ [cytosol] ⇌ H+ [mitochondria] + butyrate [mitochondria]
   Genes: SLC16A1

420. Butyrate Transport via Proton Symport, Reversible
   butyrate [extracellular] + H+ [extracellular] ⇌ butyrate [cytosol] + H+ [cytosol]
   Genes: SLC16A1
   Evidence: PMID 10510291, 11827462, 12739169, 7835905, 8476015, 9508842, 9649795, 9824713

421. MAR06052
   (R)-3-hydroxybutanoate [cytosol] + butyrate [extracellular] → (R)-3-hydroxybutanoate [extracellular] + butyrate [cytosol]
   Genes: SLC16A8 or SLC16A6 or SLC16A7 or SLC16A3 or SLC16A1 or SLC16A4 or SLC16A5
   Evidence: PMID 12739169 Closed in the default model.

422. Butyrate Transport by Smct1
   butyrate [extracellular] + Na+ [extracellular] → butyrate [cytosol] + Na+ [cytosol]
   Genes: SLC5A8 Closed in the default model.

423. MAR08722
   retinoate [cytosol] → retinoate [endoplasmic reticulum]

424. MAR06050
   (R)-3-hydroxybutanoate [cytosol] + L-lactate [extracellular] → (R)-3-hydroxybutanoate [extracellular] + L-lactate [cytosol]
   Genes: SLC16A8 or SLC16A6 or SLC16A7 or SLC16A3 or SLC16A1 or SLC16A4 or SLC16A5
   Evidence: PMID 12739169 Closed in the default model.

425. MAR06049
   L-lactate [cytosol] + retinoate [extracellular] → L-lactate [extracellular] + retinoate [cytosol]
   Genes: SLC16A8 or SLC16A6 or SLC16A7 or SLC16A3 or SLC16A1 or SLC16A4 or SLC16A5
   Evidence: PMID 12739169 Closed in the default model.

426. MAR08515
   L-lactate [extracellular] + Na+ [extracellular] → L-lactate [cytosol] + Na+ [cytosol]
   Genes: SLC5A8 Closed in the default model.

427. MAR09622
   L-lactate [cytosol] + urate [extracellular] → L-lactate [extracellular] + urate [cytosol]
   Genes: SLC22A12 Closed in the default model.

428. Transport of 15-Keto-Prostaglandin F2A, Lactate Antiport, EC 3.1.1.4
   L-lactate [extracellular] + 15-Keto-Prostaglandin F2A [cytosol] ⇌ L-lactate [cytosol] + 15-Keto-Prostaglandin F2A [extracellular]
   Evidence: PMID 11997326

429. MAR05411
   H+ [cytosol] + L-lactate [cytosol] ⇌ H+ [mitochondria] + L-lactate [mitochondria]
   Genes: SLC16A1
   Evidence: PMID 12811560, 18305372

430. MAR03007
   H+ [cytosol] + L-lactate [cytosol] ⇌ H+ [peroxisome] + L-lactate [peroxisome]
   Genes: SLC16A1
   Evidence: PMID 12739169, 18305372

431. Lactate Transport
   L-lactate [peroxisome] → L-lactate [cytosol]
   Evidence: PMID 17173541 Closed in the default model.

432. Transport of L-Lactate via Diffusion, Mitochondrial, EC 2.3.1.21
   L-lactate [cytosol] → L-lactate [mitochondria]
   Genes: AQP9
   Evidence: PMID 12096044, 16126913, 9733774 Closed in the default model.

433. Transport of Prostaglandin A2, Lactate Antiport
   L-lactate [extracellular] + prostaglandin A2 [cytosol] ⇌ L-lactate [cytosol] + prostaglandin A2 [extracellular]
   Evidence: PMID 11997326

434. Transport of Prostaglandin J2, Lactate Antiport
   L-lactate [extracellular] + prostaglandin J2 [cytosol] ⇌ L-lactate [cytosol] + prostaglandin J2 [extracellular]
   Evidence: PMID 11997326

435. Transport of Prostaglandin E3, Lactate Antiport
   L-lactate [extracellular] + prostaglandin E3 [cytosol] ⇌ L-lactate [cytosol] + prostaglandin E3 [extracellular]
   Evidence: PMID 11997326

436. Transport of 6-Oxo-Prostaglandin F1Alpha, Lactate Antiport
   6-oxo-prostaglandin F1alpha [cytosol] + L-lactate [extracellular] ⇌ L-lactate [cytosol] + 6-oxo-prostaglandin F1alpha [extracellular]
   Evidence: PMID 11997326

437. Transport of 15-Deoxy-Pgd2, Antiport with Lactate
   15-deoxy-PGD2 [cytosol] + L-lactate [extracellular] ⇌ L-lactate [cytosol] + 15-deoxy-PGD2 [extracellular]
   Evidence: PMID 11997326

438. MAR06193
   glutathionyl-leukotriene C4 [cytosol] + HCO3- [cytosol] + prostaglandin E3 [extracellular] → glutathionyl-leukotriene C4 [extracellular] + HCO3- [extracellular] + prostaglandin E3 [cytosol]
   Genes: SLCO1B1
   Evidence: PMID 14579113, 11076396 Closed in the default model.

439. MAR06269
   prostaglandin E3 [cytosol] → prostaglandin E3 [extracellular]
   Evidence: PMID 12883891, 12856180, 11023036, 1554704, 18021224, 4553030, 793184, 8725559, 8781017, 12739169 Closed in the default model.

440. MAR06194
   HCO3- [cytosol] + prostaglandin E3 [extracellular] + S-glutathionyl-2-4-dinitrobenzene [cytosol] → HCO3- [extracellular] + prostaglandin E3 [cytosol] + S-glutathionyl-2-4-dinitrobenzene [extracellular]
   Genes: SLCO1B1
   Evidence: PMID 14579113, 11076396 Closed in the default model.

441. Transport of Prostaglandin E3, Intracellular
   prostaglandin E3 [nucleus] ⇌ prostaglandin E3 [cytosol]

442. MAR06195
   HCO3- [cytosol] + prostaglandin E3 [extracellular] + S-glutathionyl-ethacrynic acid [cytosol] → HCO3- [extracellular] + prostaglandin E3 [cytosol] + S-glutathionyl-ethacrynic acid [extracellular]
   Genes: SLCO1B1
   Evidence: PMID 14579113, 11076396 Closed in the default model.

443. MAR06234
   GSH [cytosol] + HCO3- [cytosol] + prostaglandin E3 [extracellular] → GSH [extracellular] + HCO3- [extracellular] + prostaglandin E3 [cytosol]
   Genes: SLCO2A1
   Evidence: PMID 11076394, 11076396, 14579113 Closed in the default model.

444. MAR06166
   glutathionyl-leukotriene C4 [cytosol] + HCO3- [cytosol] + prostaglandin A2 [extracellular] → glutathionyl-leukotriene C4 [extracellular] + HCO3- [extracellular] + prostaglandin A2 [cytosol]
   Genes: SLCO1B1
   Evidence: PMID 14579113, 11076396 Closed in the default model.

445. MAR06260
   prostaglandin A2 [cytosol] → prostaglandin A2 [extracellular]
   Evidence: PMID 12883891, 12856180, 11023036, 1554704, 18021224, 4553030, 793184, 8725559, 8781017, 12739169 Closed in the default model.

446. MAR06167
   HCO3- [cytosol] + prostaglandin A2 [extracellular] + S-glutathionyl-2-4-dinitrobenzene [cytosol] → HCO3- [extracellular] + prostaglandin A2 [cytosol] + S-glutathionyl-2-4-dinitrobenzene [extracellular]
   Genes: SLCO1B1
   Evidence: PMID 14579113, 11076396 Closed in the default model.

447. MAR06168
   HCO3- [cytosol] + prostaglandin A2 [extracellular] + S-glutathionyl-ethacrynic acid [cytosol] → HCO3- [extracellular] + prostaglandin A2 [cytosol] + S-glutathionyl-ethacrynic acid [extracellular]
   Genes: SLCO1B1
   Evidence: PMID 14579113, 11076396 Closed in the default model.

448. MAR06225
   GSH [cytosol] + HCO3- [cytosol] + prostaglandin A2 [extracellular] → GSH [extracellular] + HCO3- [extracellular] + prostaglandin A2 [cytosol]
   Genes: SLCO2A1
   Evidence: PMID 11076394, 11076396, 14579113 Closed in the default model.

449. MAR05446
   ATP [cytosol] + H2O [cytosol] + urate [cytosol] → ADP [cytosol] + H+ [cytosol] + Pi [cytosol] + urate [extracellular]
   Genes: ABCC4
   Evidence: PMID 16586096

450. MAR09198
   urate [extracellular] → urate [cytosol]
   Genes: SLC2A9

451. Propionate Transport, Diffusion
   propanoate [cytosol] → propanoate [mitochondria]
   Evidence: PMID 8135845 Closed in the default model.

452. Pyruvate Transport by Smct1
   Na+ [extracellular] + pyruvate [extracellular] → Na+ [cytosol] + pyruvate [cytosol]
   Genes: SLC5A8 Closed in the default model.

453. MAR06053
   (R)-3-hydroxybutanoate [cytosol] + retinoate [extracellular] → (R)-3-hydroxybutanoate [extracellular] + retinoate [cytosol]
   Genes: SLC16A8 or SLC16A6 or SLC16A7 or SLC16A3 or SLC16A1 or SLC16A4 or SLC16A5
   Evidence: PMID 12739169 Closed in the default model.

454. MAR08670
   2 chloride [extracellular] + formate [cytosol] → 2 chloride [cytosol] + formate [extracellular]
   Genes: SLC26A6

455. MAR04944
   formate [cytosol] ⇌ formate [mitochondria]
   Genes: SLC19A1
   Evidence: PMID 11300510, 16171773, 18288723, 3768436, 911815

456. MAR08871
   formate [cytosol] ⇌ formate [nucleus]

457. MAR04942
   formate [cytosol] ⇌ formate [endoplasmic reticulum]
   Genes: SLC19A1
   Evidence: PMID 11300510, 16171773, 18288723, 3768436, 911815

458. MAR06532
   2 chloride [extracellular] + HCO3- [cytosol] → 2 chloride [cytosol] + HCO3- [extracellular]
   Genes: SLC4A8 or SLC4A10 or SLC26A6 Closed in the default model.

459. MAR06534
   chloride [extracellular] + 2 HCO3- [cytosol] → chloride [cytosol] + 2 HCO3- [extracellular]
   Genes: SLC26A8 or SLC26A7 or SLC26A2 or SLC26A9 Closed in the default model.

460. MAR08671
   chloride [extracellular] + 2 iodide [cytosol] → chloride [cytosol] + 2 iodide [extracellular]
   Genes: SLC26A4 Closed in the default model.

461. MAR06989
   iodide [extracellular] + Na+ [extracellular] → iodide [cytosol] + Na+ [cytosol]
   Genes: SLC5A5

462. MAR07739
   iodide [cytosol] → iodide [extracellular]
   Genes: SLC5A8 Closed in the default model.

463. MAR08924
   iodide [extracellular] + 2 Na+ [extracellular] → iodide [cytosol] + 2 Na+ [cytosol]
   Genes: SLC5A5 Closed in the default model.

464. MAR06990
   iodide [cytosol] → iodide [endoplasmic reticulum] Closed in the default model.

465. MAR09591
   alanine [extracellular] + chloride [extracellular] + 2 Na+ [extracellular] → alanine [cytosol] + chloride [cytosol] + 2 Na+ [cytosol]
   Genes: SLC6A9 or SLC6A14 Closed in the default model.

466. MAR05458
   alanine [cytosol] + glycine [extracellular] ⇌ alanine [extracellular] + glycine [cytosol]
   Genes: SLC7A5 or SLC7A10 or SLC3A2
   Evidence: PMID 14770309, 14770310

467. MAR05077
   alanine [extracellular] → alanine [cytosol]
   Genes: (SLC7A8 and SLC3A2) or SLC7A2 or SLC7A5 or SLC36A1 or SLC7A10 or SLC7A1 or SLC43A1 or SLC7A7 or SLC7A3 or SLC43A2
   Evidence: PMID 12930836, 16288981, 911815, 10049700, 10574970, 11389679, 11557028, 11564694, 12824232, 14574404 Closed in the default model.

468. MAR05473
   alanine [cytosol] + glutamine [extracellular] ⇌ alanine [extracellular] + glutamine [cytosol]
   Genes: SLC7A5 or SLC7A10 or SLC3A2
   Evidence: PMID 14770309, 14770310

469. MAR05305
   alanine [extracellular] + Na+ [extracellular] → alanine [cytosol] + Na+ [cytosol]
   Genes: SLC7A2 or SLC6A15 or SLC1A5 or SLC38A1 or SLC1A4 or SLC38A2 or SLC38A4 or SLC7A1 or SLC7A3 or SLC6A19 or SLC6A14
   Evidence: PMID 12845534, 10823827, 11452978, 15632147 Closed in the default model.

470. MAR05474
   alanine [cytosol] + serine [extracellular] ⇌ alanine [extracellular] + serine [cytosol]
   Genes: SLC7A5
   Evidence: PMID 14770309, 14770310

471. MAR05307
   alanine [extracellular] + H+ [cytosol] + 2 Na+ [extracellular] → alanine [cytosol] + H+ [extracellular] + 2 Na+ [cytosol]
   Genes: SLC38A5 or SLC38A3 Closed in the default model.

472. MAR05475
   alanine [cytosol] + methionine [extracellular] ⇌ alanine [extracellular] + methionine [cytosol]
   Genes: SLC7A5
   Evidence: PMID 14770309, 14770310

473. MAR05476
   alanine [cytosol] + tryptophan [extracellular] ⇌ alanine [extracellular] + tryptophan [cytosol]
   Genes: SLC7A5
   Evidence: PMID 14770309, 14770310

474. MAR05477
   alanine [cytosol] + phenylalanine [extracellular] ⇌ alanine [extracellular] + phenylalanine [cytosol]
   Genes: SLC7A5
   Evidence: PMID 14770309, 14770310

475. MAR05478
   alanine [cytosol] + tyrosine [extracellular] ⇌ alanine [extracellular] + tyrosine [cytosol]
   Genes: SLC7A5
   Evidence: PMID 14770309, 14770310

476. MAR05479
   alanine [cytosol] + cysteine [extracellular] ⇌ alanine [extracellular] + cysteine [cytosol]
   Genes: SLC7A5
   Evidence: PMID 14770309, 14770310

477. MAR05480
   alanine [cytosol] + leucine [extracellular] ⇌ alanine [extracellular] + leucine [cytosol]
   Genes: SLC7A5
   Evidence: PMID 14770309, 14770310

478. MAR05481
   alanine [cytosol] + proline [extracellular] ⇌ alanine [extracellular] + proline [cytosol]
   Genes: SLC7A5
   Evidence: PMID 14770309, 14770310

479. MAR05482
   alanine [cytosol] + asparagine [extracellular] ⇌ alanine [extracellular] + asparagine [cytosol]
   Genes: SLC7A5
   Evidence: PMID 14770309, 14770310

480. MAR05483
   alanine [cytosol] + valine [extracellular] ⇌ alanine [extracellular] + valine [cytosol]
   Genes: SLC7A5
   Evidence: PMID 14770309, 14770310

481. MAR05484
   alanine [cytosol] + threonine [extracellular] ⇌ alanine [extracellular] + threonine [cytosol]
   Genes: SLC7A5
   Evidence: PMID 14770309, 14770310

482. MAR05485
   alanine [cytosol] + homoserine [extracellular] ⇌ alanine [extracellular] + homoserine [cytosol]
   Genes: SLC7A5
   Evidence: PMID 14770309, 14770310

483. MAR05486
   alanine [cytosol] + isoleucine [extracellular] ⇌ alanine [extracellular] + isoleucine [cytosol]
   Genes: SLC7A5
   Evidence: PMID 14770309, 14770310

484. MAR05602
   alanine [extracellular] + glycine [cytosol] + Na+ [extracellular] → alanine [cytosol] + glycine [extracellular] + Na+ [cytosol]
   Genes: SLC7A6 or SLC7A5
   Evidence: PMID 14770309, 14770310

485. MAR05587
   alanine [cytosol] + glycine [extracellular] + Na+ [extracellular] → alanine [extracellular] + glycine [cytosol] + Na+ [cytosol]
   Genes: SLC7A6 or SLC7A5
   Evidence: PMID 14770309, 14770310

486. MAR05603
   alanine [extracellular] + glutamine [cytosol] + Na+ [extracellular] → alanine [cytosol] + glutamine [extracellular] + Na+ [cytosol]
   Genes: SLC7A6 or SLC1A5
   Evidence: PMID 14770309, 14770310

487. MAR05618
   alanine [cytosol] + glutamine [extracellular] + Na+ [extracellular] → alanine [extracellular] + glutamine [cytosol] + Na+ [cytosol]
   Genes: SLC7A6 or SLC1A5
   Evidence: PMID 14770309, 14770310

488. MAR05604
   alanine [extracellular] + Na+ [extracellular] + serine [cytosol] → alanine [cytosol] + Na+ [cytosol] + serine [extracellular]
   Genes: SLC7A6 or SLC1A5 or SLC1A4
   Evidence: PMID 14770309, 14770310

489. MAR05633
   alanine [cytosol] + Na+ [extracellular] + serine [extracellular] → alanine [extracellular] + Na+ [cytosol] + serine [cytosol]
   Genes: SLC7A6 or SLC1A5 or SLC1A4
   Evidence: PMID 14770309, 14770310

490. MAR05605
   alanine [extracellular] + methionine [cytosol] + Na+ [extracellular] → alanine [cytosol] + methionine [extracellular] + Na+ [cytosol]
   Genes: SLC7A6 or SLC7A5
   Evidence: PMID 14770309, 14770310

491. MAR05648
   alanine [cytosol] + methionine [extracellular] + Na+ [extracellular] → alanine [extracellular] + methionine [cytosol] + Na+ [cytosol]
   Genes: SLC7A6 or SLC7A5
   Evidence: PMID 14770309, 14770310

492. MAR05606
   alanine [extracellular] + Na+ [extracellular] + tryptophan [cytosol] → alanine [cytosol] + Na+ [cytosol] + tryptophan [extracellular]
   Genes: SLC7A6 or SLC7A5
   Evidence: PMID 14770309, 14770310

493. MAR05663
   alanine [cytosol] + Na+ [extracellular] + tryptophan [extracellular] → alanine [extracellular] + Na+ [cytosol] + tryptophan [cytosol]
   Genes: SLC7A6 or SLC7A5
   Evidence: PMID 14770309, 14770310

494. MAR05607
   alanine [extracellular] + Na+ [extracellular] + phenylalanine [cytosol] → alanine [cytosol] + Na+ [cytosol] + phenylalanine [extracellular]
   Genes: SLC7A6 or SLC7A5
   Evidence: PMID 14770309, 14770310

495. MAR05678
   alanine [cytosol] + Na+ [extracellular] + phenylalanine [extracellular] → alanine [extracellular] + Na+ [cytosol] + phenylalanine [cytosol]
   Genes: SLC7A6
   Evidence: PMID 14770309, 14770310

496. MAR05608
   alanine [extracellular] + Na+ [extracellular] + tyrosine [cytosol] → alanine [cytosol] + Na+ [cytosol] + tyrosine [extracellular]
   Genes: SLC7A6 or SLC7A5
   Evidence: PMID 14770309, 14770310

497. MAR05693
   alanine [cytosol] + Na+ [extracellular] + tyrosine [extracellular] → alanine [extracellular] + Na+ [cytosol] + tyrosine [cytosol]
   Genes: SLC7A6
   Evidence: PMID 14770309, 14770310

498. MAR05609
   alanine [extracellular] + cysteine [cytosol] + Na+ [extracellular] → alanine [cytosol] + cysteine [extracellular] + Na+ [cytosol]
   Genes: SLC7A6 or SLC1A5 or SLC1A4
   Evidence: PMID 14770309, 14770310

499. MAR05708
   alanine [cytosol] + cysteine [extracellular] + Na+ [extracellular] → alanine [extracellular] + cysteine [cytosol] + Na+ [cytosol]
   Genes: SLC7A6 or SLC1A5 or SLC1A4
   Evidence: PMID 14770309, 14770310

500. MAR05610
   alanine [extracellular] + leucine [cytosol] + Na+ [extracellular] → alanine [cytosol] + leucine [extracellular] + Na+ [cytosol]
   Genes: SLC7A6 or SLC7A5
   Evidence: PMID 14770309, 14770310

501. MAR05723
   alanine [cytosol] + leucine [extracellular] + Na+ [extracellular] → alanine [extracellular] + leucine [cytosol] + Na+ [cytosol]
   Genes: SLC7A6
   Evidence: PMID 14770309, 14770310

502. MAR05611
   alanine [extracellular] + Na+ [extracellular] + proline [cytosol] → alanine [cytosol] + Na+ [cytosol] + proline [extracellular]
   Genes: SLC7A6 or SLC7A5
   Evidence: PMID 14770309, 14770310

503. MAR05738
   alanine [cytosol] + Na+ [extracellular] + proline [extracellular] → alanine [extracellular] + Na+ [cytosol] + proline [cytosol]
   Genes: SLC7A6
   Evidence: PMID 14770309, 14770310

504. MAR05612
   alanine [extracellular] + asparagine [cytosol] + Na+ [extracellular] → alanine [cytosol] + asparagine [extracellular] + Na+ [cytosol]
   Genes: SLC7A6 or SLC1A5
   Evidence: PMID 14770309, 14770310

505. MAR05753
   alanine [cytosol] + asparagine [extracellular] + Na+ [extracellular] → alanine [extracellular] + asparagine [cytosol] + Na+ [cytosol]
   Genes: SLC7A6 or SLC1A5
   Evidence: PMID 14770309, 14770310

506. MAR05613
   alanine [extracellular] + Na+ [extracellular] + valine [cytosol] → alanine [cytosol] + Na+ [cytosol] + valine [extracellular]
   Genes: SLC7A6 or SLC7A5
   Evidence: PMID 14770309, 14770310

507. MAR05768
   alanine [cytosol] + Na+ [extracellular] + valine [extracellular] → alanine [extracellular] + Na+ [cytosol] + valine [cytosol]
   Genes: SLC7A6
   Evidence: PMID 14770309, 14770310

508. MAR05614
   alanine [extracellular] + Na+ [extracellular] + threonine [cytosol] → alanine [cytosol] + Na+ [cytosol] + threonine [extracellular]
   Genes: SLC7A6 or SLC1A5 or SLC1A4
   Evidence: PMID 14770309, 14770310

509. MAR05783
   alanine [cytosol] + Na+ [extracellular] + threonine [extracellular] → alanine [extracellular] + Na+ [cytosol] + threonine [cytosol]
   Genes: SLC7A6 or SLC1A5 or SLC1A4
   Evidence: PMID 14770309, 14770310

510. MAR05615
   alanine [extracellular] + homoserine [cytosol] + Na+ [extracellular] → alanine [cytosol] + homoserine [extracellular] + Na+ [cytosol]
   Genes: SLC7A6 or SLC7A5
   Evidence: PMID 14770309, 14770310

511. MAR05798
   alanine [cytosol] + homoserine [extracellular] + Na+ [extracellular] → alanine [extracellular] + homoserine [cytosol] + Na+ [cytosol]
   Genes: SLC7A6
   Evidence: PMID 14770309, 14770310

512. MAR05616
   alanine [extracellular] + isoleucine [cytosol] + Na+ [extracellular] → alanine [cytosol] + isoleucine [extracellular] + Na+ [cytosol]
   Genes: SLC7A6 or SLC7A5
   Evidence: PMID 14770309, 14770310

513. MAR05813
   alanine [cytosol] + isoleucine [extracellular] + Na+ [extracellular] → alanine [extracellular] + isoleucine [cytosol] + Na+ [cytosol]
   Genes: SLC7A6
   Evidence: PMID 14770309, 14770310

514. MAR05832
   alanine [extracellular] + lysine [cytosol] + Na+ [extracellular] → alanine [cytosol] + lysine [extracellular] + Na+ [cytosol]
   Genes: SLC7A6
   Evidence: PMID 14770309, 14770310

515. MAR05908
   alanine [cytosol] + lysine [extracellular] → alanine [extracellular] + lysine [cytosol]
   Genes: SLC7A9 and SLC7A6 and SLC3A1
   Evidence: PMID 14770309, 14770310